AGORA2 Escherichia coli SMS 3 5: Tryptophan metabolism
Organism: Escherichia coli SMS 3 5
11 reactions and 13 genes.

1. Acetyl Coenzyme A C-Acetyltransferase (ACACT1r), EC 2.3.1.9
   2 Acetyl-CoA ⇌ Acetoacetyl-CoA + CoA  (cytosol)
   Genes: (ECSMS35_RS21305 or ECSMS35_RS12055 or ECSMS35_RS12670) or (ECSMS35_RS12670 or ECSMS35_RS15100 or ECSMS35_RS12055 or ECSMS35_RS21305)

2. anthranilate synthase (ANS), EC 4.1.3.27
   chorismate + L-glutamine → anthranilate + L-glutamate + H+ + Pyruvate  (cytosol)
   Genes: 439855.1.2027_1.peg or 439855.1.2028_2_5.peg

3. anthranilate phosphoribosyltransferase (ANPRT), EC 2.4.2.18
   anthranilate + 5-Phospho-alpha-D-ribose 1-diphosphate → Diphosphate + N-(5-Phospho-D-ribosyl)anthranilate  (cytosol)
   Genes: 439855.1.2028_2_5.peg

4. phosphoribosylanthranilate isomerase (PRAI), EC 5.3.1.24
   N-(5-Phospho-D-ribosyl)anthranilate ⇌ 1-(2-Carboxyphenylamino)-1-deoxy-D-ribulose 5-phosphate  (cytosol)
   Genes: 439855.1.2029_9_6.peg

5. indole-3-glycerol-phosphate synthase (IGPS), EC 4.1.1.48
   1-(2-Carboxyphenylamino)-1-deoxy-D-ribulose 5-phosphate + H+ → C-(3-Indolyl)-glycerol 3-phosphate + CO2 + H2O  (cytosol)
   Genes: 439855.1.2029_9_6.peg

6. tryptophan synthase (indoleglycerol phosphate) (TRPS1), EC 4.2.1.20
   C-(3-Indolyl)-glycerol 3-phosphate + L-serine → Glyceraldehyde 3-phosphate + H2O + L-tryptophan  (cytosol)
   Genes: 439855.1.2030_11.peg or 439855.1.2031_10.peg

7. (1S,2R)-1-C-(indol-3-yl)glycerol 3-phosphate (TRPS3r), EC 4.2.1.20
   C-(3-Indolyl)-glycerol 3-phosphate ⇌ Glyceraldehyde 3-phosphate + Indole  (cytosol)
   Genes: ECSMS35_RS09485 and ECSMS35_RS09480

8. tryptophan synthase (indole) (TRPS2), EC 4.2.1.122, 4.2.1.20
   Indole + L-serine → H2O + L-tryptophan  (cytosol)
   Genes: ECSMS35_RS09480 and ECSMS35_RS09485

9. Tryptophan 2-monooxygenase (L_TRPCOO), EC 1.13.12.3
   O2 + L-tryptophan → CO2 + H2O + Indole-3-acetamide  (cytosol)

10. Tryptophanase (L-tryptophan) irreversible (TRPAS2i)
   H2O + L-tryptophan → Indole + Ammonium + Pyruvate  (cytosol)

11. anthranilate synthase 2 (ANS2), EC 4.1.3.27
   chorismate + Ammonium → anthranilate + H2O + H+ + Pyruvate  (cytosol)
   Genes: ECSMS35_RS09465 and ECSMS35_RS09470